Nitrogen metabolism in Sphingobacterium sp. (strain 21)
Subsystem of Path2Models BMID000000141825, a genome-scale metabolic model of Sphingobacterium sp. (strain 21). It holds 18 reactions and 35 genes.
The model assigns no subsystems; reactions are grouped by the KEGG pathway of their KEGG reaction, so a group may be only a fragment of its pathway. Arrows are two-way because the pipeline did not curate directions.

1. L-Glutamate:ammonia ligase (ADP-forming) (MNXR32767_i), EC 6.3.1.2
   H(+) + L-glutamine zwitterion + ADP + phosphate <-> NH4(+) + ATP + L-glutamate  (intracellular)
   Genes: Sph21_0666 or Sph21_3985 or MetaCyc_GH04_680_MONOMER or MetaCyc_GH04_4039_MONOMER

2. L-Glutamate:NADP+ oxidoreductase (transaminating) (MNXR31609_i), EC 1.4.1.13
   H(+) + 2-oxoglutarate + L-glutamine zwitterion + NADPH <-> NADP(+) + 2 L-glutamate  (intracellular)
   Genes: Sph21_3183 or Sph21_3184 or Sph21_2983 or Sph21_3216 or Sph21_3428 or Sph21_3987 or Sph21_3307 or MetaCyc_GH04_3201_MONOMER

3. L-glutamate:NAD+ oxidoreductase (transaminating) (MNXR31608_i), EC 1.4.1.14
   H(+) + NADH(2-) + 2-oxoglutarate + L-glutamine zwitterion <-> NAD(+) + 2 L-glutamate  (intracellular)
   Genes: Sph21_3183 or Sph21_3184 or Sph21_2983 or Sph21_3216 or Sph21_3428 or Sph21_3987 or Sph21_3307 or MetaCyc_GH04_3228_MONOMER

4. L-glutamate:NAD+ oxidoreductase (deaminating) (MNXR32818_i), EC 1.4.1.2, 1.4.1.3, 1.4.1.4
   H2O + NAD(+) + L-glutamate <-> H(+) + NADH(2-) + NH4(+) + 2-oxoglutarate  (intracellular)
   Genes: Sph21_2983 or Sph21_3428 or Sph21_3183 or Sph21_3184 or Sph21_3216 or Sph21_3987

5. L-Glutamate:NADP+ oxidoreductase (deaminating) (MNXR33333_i), EC 1.4.1.13, 1.4.1.2, 1.4.1.3, 1.4.1.4
   H2O + NADP(+) + L-glutamate <-> H(+) + NH4(+) + 2-oxoglutarate + NADPH  (intracellular)
   Genes: Sph21_2983 or Sph21_3428 or Sph21_3183 or Sph21_3184 or Sph21_3216 or Sph21_3987 or MetaCyc_GH04_3201_MONOMER or MetaCyc_GH04_3475_MONOMER or MetaCyc_GH04_3024_MONOMER

6. L-glutamate:ferredoxin oxidoreductase (transaminating) (MNXR35431_i), EC 1.4.7.1
   2 H(+) + 2 reduced ferredoxin + 2-oxoglutarate + L-glutamine zwitterion <-> 2 oxidized ferredoxin + 2 L-glutamate  (intracellular)
   Genes: MetaCyc_GH04_3227_MONOMER

7. nitrite:ferredoxin oxidoreductase (MNXR7602_i), EC 1.7.7.2
   nitrite + 2 oxidized ferredoxin + H2O <-> 2 reduced ferredoxin + nitrate  (intracellular)
   Genes: Sph21_2694

8. Ammonia:ferredoxin oxidoreductase (MNXR56716_i), EC 1.7.7.1
   7 H(+) + nitrite + 6 reduced ferredoxin <-> NH4(+) + 6 oxidized ferredoxin + 2 H2O  (intracellular)
   Genes: Sph21_3747 or Sph21_3748 or MetaCyc_GH04_3235_MONOMER

9. NIRBD-RXN.c (MNXR55793_i), EC 1.6.6.-, 1.7.1.4
   5 H(+) + 3 NADH(2-) + nitrite <-> NH4(+) + 2 H2O + 3 NAD(+)  (intracellular)
   Genes: Sph21_3747 or Sph21_3748

10. nitrite:NAD+ oxidoreductase (MNXR10236_i), EC 1.17.3.2, 1.7.1.1, 1.7.1.2
   H(+) + NADH(2-) + nitrate <-> nitrite + H2O + NAD(+)  (intracellular)
   Genes: Sph21_2694

11. nitrite:acceptor oxidoreductase (MNXR56726_i), EC 1.7.99.4
   nitrite + H2O + an oxidized electron acceptor <-> nitrate + AH2  (intracellular)
   Genes: Sph21_2694 or MetaCyc_GH04_2726_MONOMER

12. nitrite:NADP+ oxidoreductase (MNXR6576_i), EC 1.7.1.1, 1.7.1.2, 1.7.1.3
   H(+) + nitrate + NADPH <-> nitrite + H2O + NADP(+)  (intracellular)
   Genes: Sph21_2694 or MetaCyc_GH04_4776_MONOMER

13. Nitrite reductase (NAD(P)H) (MNXR55794_i), EC 1.7.1.4
   5 H(+) + nitrite + 3 NADPH <-> NH4(+) + 2 H2O + 3 NADP(+)  (intracellular)
   Genes: Sph21_3747 or Sph21_3748 or MetaCyc_GH04_3800_MONOMER or MetaCyc_GH04_3801_MONOMER or MetaCyc_GH04_3807_MONOMER

14. ammonia:ferricytochrome-c oxidoreductase (MNXR16264_i), EC 1.7.2.2
   6 H(+) + nitrite + 6 ferrocytochrome c <-> NH4(+) + 2 H2O + 6 ferricytochrome c  (intracellular)
   Genes: Sph21_3747 or Sph21_3748

15. Carbon-dioxide:ammonia ligase (ADP-forming,carbamate-phosphorylating) (MNXR6370_i), EC 6.3.4.16
   3 H(+) + carbamoyl phosphate(2-) + 2 ADP + phosphate <-> CO(2) + NH4(+) + H2O + 2 ATP  (intracellular)
   Genes: MetaCyc_GH04_1137_MONOMER

16. carbonate hydro-lyase (carbon-dioxide-forming) (MNXR2856_i), EC 1.6.5.4, 4.2.1.1
   H(+) + bicarbonate <-> CO(2) + H2O  (intracellular)
   Genes: Sph21_2129 or Sph21_3973 or MetaCyc_GH04_2151_MONOMER or MetaCyc_GH04_4027_MONOMER

17. Nitrile aminohydrolase (MNXR14622_i), EC 3.5.5.1, 3.5.5.2, 3.5.5.5, 3.5.5.7
   2 H2O + a nitrile <-> NH4(+) + fatty acid anion  (intracellular)
   Genes: MetaCyc_GH04_1307_MONOMER or MetaCyc_GH04_2499_MONOMER or MetaCyc_GH04_3322_MONOMER or MetaCyc_GH04_4514_MONOMER

18. ethylnitronate:oxygen 2-oxidoreductase (nitrite-forming) (MNXR59104_i), EC 1.13.12.16
   H(+) + nitrite + H2O + flavin mononucleotide + acetaldehyde <-> FMNH2 + nitroethane + dioxygen  (intracellular)
   Genes: Sph21_4164

Genes: Sph21_3183, Sph21_3184, Sph21_2983, Sph21_3216, Sph21_3428, Sph21_3987, Sph21_3307, MetaCyc_GH04_3201_MONOMER, MetaCyc_GH04_3228_MONOMER, MetaCyc_GH04_3475_MONOMER, MetaCyc_GH04_3024_MONOMER, Sph21_0666, Sph21_3985, MetaCyc_GH04_680_MONOMER, MetaCyc_GH04_4039_MONOMER, Sph21_2694, MetaCyc_GH04_2726_MONOMER, Sph21_4164, Sph21_3747, Sph21_3748, MetaCyc_GH04_3800_MONOMER, MetaCyc_GH04_3801_MONOMER, MetaCyc_GH04_3807_MONOMER, Sph21_2129, Sph21_3973, MetaCyc_GH04_2151_MONOMER, MetaCyc_GH04_4027_MONOMER, MetaCyc_GH04_4776_MONOMER, MetaCyc_GH04_3235_MONOMER, MetaCyc_GH04_3227_MONOMER, MetaCyc_GH04_1137_MONOMER, MetaCyc_GH04_1307_MONOMER, MetaCyc_GH04_2499_MONOMER, MetaCyc_GH04_3322_MONOMER, MetaCyc_GH04_4514_MONOMER